Nitrogen cycle - Aquaspirillum sp. LM1
KEGG pathway aql01310
Organism: Aquaspirillum sp. LM1 (Prokaryotes > Bacteria > Betaproteobacteria > Aquaspirillum)
Projected from a reference pathway through KEGG orthologs, so not all of it need apply to this organism.
Only part of this genome's gene assignments is listed here.
Class: Pathway map

This map is essentially the same as map00910 Nitrogen metabolism, but an emphasis here is how chemical compounds are transformed as a biogeochemical cycle and how different microorganisms are involved in specific transformation processes represented by KEGG module M numbers. They include: nitrogen fixation of converting atmospheric nitrogen to ammonia by diazotrophs, such as Rhizobium and Klebsiella, nitrification or oxidation of ammonia to nitrite and nitrate by denitrifying bacteria, such as Nitrosospira, denitrification or reduction of nitrate ultimately to molecular nitrogen by denitrifying bacteria, such as Pseudomonas, dissimilatory nitrate reduction from nitrate to ammonia by many bacteria including Enterobacteria, and annamox or anaerobic ammonium oxidation for conversion of nitrite and ammonium ion directly to molecular nitrogen by certain Planctomycetota. In the nitrogen cycle, eukaryotes are involved only in the energy-consuming assimilatory nitrate reduction. More details of organism groups responsible for each transformation step can be viewed from Taxonomy mapping.

Assimilatory nitrate reduction, nitrate => ammonia (module M00531, complete in this genome):
(1) Nitrate => Nitrite. Nitrite + Acceptor + H2O <=> Nitrate + Reduced acceptor (R00798, EC 1.7.99.-). Catalysed by nitrate reductase / nitrite oxidoreductase, alpha subunit: BXU06_02425; nitrate reductase / nitrite oxidoreductase, beta subunit: BXU06_02430; assimilatory nitrate reductase catalytic subunit: BXU06_05660; nitrate reductase gamma subunit: BXU06_02440.
(2) Nitrite => Ammonia. Ammonia + 3 NAD+ + 2 H2O <=> Nitrite + 3 NADH + 3 H+ (R00787, EC 1.7.1.4). Catalysed by nitrite reductase [NAD(P)H] small subunit: BXU06_05655; nitrite reductase [NAD(P)H] large subunit: BXU06_05650. Alternatively: Ammonia + 3 NADP+ + 2 H2O <=> Nitrite + 3 NADPH + 3 H+ (R00789, EC 1.7.1.4). Catalysed by nitrite reductase [NAD(P)H] small subunit: BXU06_05655; nitrite reductase [NAD(P)H] large subunit: BXU06_05650.

Denitrification, nitrate => nitrogen (module M00529, partly present):
(1) Nitrate => Nitrite. Reaction R00798 (BXU06_02425, BXU06_02430, BXU06_05660, BXU06_02440), as in step 1 of module M00531.
(2) Nitrite => Nitric oxide. Nitric oxide + H2O + Ferricytochrome c <=> Nitrite + Ferrocytochrome c + H+ (R00783, EC 1.7.2.1). Catalysed by nitrite reductase (NO-forming) / hydroxylamine reductase: BXU06_11135. Alternatively: Nitric oxide + H2O + Oxidized azurin <=> Nitrite + Reduced azurin + H+ (R00785, EC 1.7.2.1). Catalysed by nitrite reductase (NO-forming) / hydroxylamine reductase: BXU06_11135.
(3) Nitric oxide => Nitrous oxide. 2 Nitric oxide + 2 Ferrocytochrome c + 2 H+ <=> Nitrous oxide + 2 Ferricytochrome c + H2O (R00294, EC 1.7.2.5). Catalysed by nitric oxide reductase subunit B: BXU06_11105.
(4) Nitrous oxide => Nitrogen. Reaction R02804.

Further reactions:
- Nitrogen => Ammonia. 16 ATP + Nitrogen + 8 Reduced ferredoxin + 8 H+ + 16 H2O <=> 16 Orthophosphate + 16 ADP + 8 Oxidized ferredoxin + 2 Ammonia + Hydrogen (R05185, EC 1.18.6.1). Catalysed by nitrogenase molybdenum-iron protein alpha chain: BXU06_13145; nitrogenase iron protein NifH: BXU06_13140; nitrogenase molybdenum-iron protein beta chain: BXU06_13150.
- Nitrate => Nitrite. Nitrate + Hydroquinone <=> Nitrite + Quinone + H2O (R09497, EC 1.7.5.1). Catalysed by nitrate reductase / nitrite oxidoreductase, alpha subunit: BXU06_02425; nitrate reductase / nitrite oxidoreductase, beta subunit: BXU06_02430; nitrate reductase gamma subunit: BXU06_02440.

Modules complete in this genome:
- Assimilatory nitrate reduction, nitrate => ammonia (M00531)
- Nitrogen fixation, nitrogen => ammonia (M00175)
